Bile acid biosynthesis in an organism or community that the file does not name
Subsystem of workspaceWorkingMsiModel25Aug (franciscozorrilla/Chalmers-iGEM2018), a genome-scale metabolic model of an organism or community that the file does not name. It holds 82 reactions.

1. HMR_1846, EC 2.8.2.14
   m02000c + m02682c → m02039c + m02681c + m02951c

2. HMR_1581, EC 1.14.13.17
   m01450c + m02039c + m02555c + m02630c → m01183r + m02040c + m02554c

3. HMR_1584, EC 1.1.1.181
   m01183r + m02552c → m01182c + m02039c + m02553c

4. HMR_1590, EC 1.14.13.95
   m01182c + m02039c + m02553c + m02630c → m01178c + m02040c + m02552c

5. HMR_1595, EC 1.3.1.3, 1.3.99.6
   m01178c + m02039c + m02555c → m01177c + m02554c

6. HMR_1599, EC 1.1.1.50, 1.1.1.213
   m01177c + m02039c + m02555c → m01078c + m02554c

7. HMR_1604, EC 1.14.13.15
   m01078c + m02039c + m02555c + m02630c → m01090c + m02040c + m02554c

8. HMR_1608, EC 1.14.13.15
   m01090c + m02552c → m00750c + m02039c + m02553c

9. HMR_1611, EC 1.14.13.15
   m00750c + m02040c + m02552c → m00752c + m02039c + m02553c

10. HMR_1624, EC 6.2.1.7
   m00752c + m01371c + m01597c → m00616c + m01334c + m02759c

11. HMR_1632, EC 5.1.99.4
   m00616c → m00618m

12. Acyl Coenzyme A Oxidase, EC 1.3.3.6
   m00618m + m02630c → m00749m + m02041c

13. HMR_1638, EC 1.3.3.6
   m00618m + m01803c + m02630c → m00749m + m01802c + 2 m02040c

14. HMR_1659, EC 3.6.3.9
   m01371c + m02040c → m01285c + m02751c

15. HMR_1660, EC 3.1.2.27
   m01514c + m02040c → m01445c + m01597c

16. HMR_1831, EC 1.14.13.17
   m01445c + m02040c + m02554c → m00745c + m02039c + m02555c + m02630c

17. HMR_1832, EC 6.2.1.7
   m00745c + m01371c + m01597c → m01334c + m01667c + m02759c

18. Glycodeoxycholate Amidohydrolase, EC 3.5.1.24
   m00745c + m01986c ⇌ m01989c + m02040c

19. HMR_1692, EC 1.2.1.3
   m00756c + m02040c + m02552c → m00758c + m02039c + m02553c

20. HMR_1697, EC 6.2.1.28, 6.2.1.7
   m00758c + m01371c + m01597c → m00614c + m01334c + m02759c

21. HMR_1703, EC 5.1.99.4
   m00614c ⇌ m00617p

22. HMR_1704, EC 1.17.99.3
   m00617p + m02630c → m00755p + m02041c

23. 3Alpha, 7Alpha, 12Alpha-Trihydroxy-5Beta-Cholest-24-Enoyl Coenzyme A Hydratase, EC 4.2.1.107
   m00755p + m02040c → m00037p

24. HMR_1708, EC 4.2.1.107
   m00037p + m02552c → m00754p + m02039c + m02553c

25. HMR_1710, EC 2.3.1.176, 2.3.1.154
   m00754p + m01597c → m01434c + m02774c

26. HMR_1718, EC 3.1.2.2
   m01434c + m02040c → m01435c + m01597c

27. HMR_1726, EC 6.2.1.7
   m01371c + m01435c + m01597c → m01334c + m01434c + m02759c

28. HMR_1729, EC 2.8.2.14
   m01435c + m02039c + m02682c → m02681c + m02950c

29. HMR_1730, EC 3.1.6.2
   m02040c + m02950c → m01435c + m02039c + m02946c

30. HMR_1614, EC 1.14.13.15
   m00750c + m02039c + m02555c + m02630c → m00752c + m02040c + m02554c

31. HMR_1673, EC 1.3.1.3
   m01182c + m02039c + m02555c → m01181c + m02554c

32. HMR_1676, EC 1.1.1.213, 1.1.1.50
   m01181c + m02039c + m02555c → m01095c + m02554c

33. Cholestanetriol 26-Monooxygenase, EC 1.14.13.15
   m01095c + m02039c + m02555c + m02630c → m01093c + m02040c + m02554c

34. HMR_1684, EC 1.1.1.1, 1.14.13.15
   m01093c + m02552c → m00756c + m02039c + m02553c

35. HMR_1693, EC 1.14.13.15
   m00756c + m02039c + m02555c + m02630c → m00758c + m02040c + m02554c

36. HMR_1687, EC 1.14.13.15
   m01095c + m02039c + m02555c + m02630c → m01094m + m02040c + m02554c

37. HMR_1689, EC 1.14.13.15
   m01094m + m02552c → m00757m + m02039c + m02553c

38. HMR_1691, EC 1.14.13.15
   m00757m + m02039c + m02555c + m02630c → m00758c + m02040c + m02554c

39. Cholesterol 24-Hydroxylase, EC 1.14.13.98
   m01450c + m02039c + m02555c + m02630c → m00610c + m02040c + m02554c

40. 24-Hydroxycholesterol 7Alpha-Hydroxylase, EC 1.14.13.99
   m00610c + m02039c + m02555c + m02630c → m01446c + m02040c + m02554c

41. Cholest-5-Ene-3Beta, 7Alpha-Diol 3Beta-Dehydrogenase, EC 1.1.1.181
   m01446c + m02552c → m00978c + m02039c + m02553c

42. 7Alpha-Hydroxycholest-4-En-3-One 12Alpha-Hydroxylase, EC 1.14.13.95
   m00978c + m02039c + m02555c + m02630c → m00976c + m02040c + m02554c

43. Delta4-3-Oxosteroid 5Beta-Reductase, EC 1.3.1.3
   m00976c + m02039c + m02555c → m01081c + m02554c

44. 3Alpha-Hydroxysteroid 3-Dehydrogenase (Si-Specific), EC 1.1.1.50
   m01081c + m02039c + m02555c → m01077c + m02554c

45. Cholestanetriol 26-Monooxygenase, EC 1.14.13.15
   m01077c + m02039c + m02555c + m02630c → m01076m + m02040c + m02554c

46. Cholestanetriol 26-Monooxygenase, EC 1.14.13.15
   m01076m + m02555c + m02630c → m00746m + m02039c + m02040c + m02554c

47. Cholestanetriol 26-Monooxygenase, EC 1.14.13.15
   m00746m + 3 m02039c + m02555c + m02630c → m02040c + m02554c + m02977c

48. Cholate Coenzyme A Ligase, EC 6.2.1.7
   m01371c + m01597c + m02977c → m00615c + m01334c + m02040c + m02759c

49. Alpha-Methylacyl Coenzyme A Racemase, EC 5.1.99.4
   m00615c → m00036m

50. Delta4-3-Oxosteroid 5Beta-Reductase, EC 1.3.1.3
   m00978c + m02039c + m02555c → m01083c + m02554c

51. 3Alpha-Hydroxysteroid 3-Dehydrogenase (Si-Specific), EC 1.1.1.50
   m01083c + m02039c + m02555c → m01080c + m02554c

52. Cholestanetriol 26-Monooxygenase, EC 1.14.13.15
   m01080c + m02039c + m02555c + m02630c → m01079m + m02040c + m02554c

53. Cholestanetriol 26-Monooxygenase, EC 1.14.13.15
   m01079m + m02555c + m02630c → m00753m + m02039c + m02040c + m02554c

54. Cholestanetriol 26-Monooxygenase, EC 1.14.13.15
   m00753m + m02039c + m02555c + m02630c → m00742c + m02040c + m02554c

55. Cholate Coenzyme A Ligase, EC 6.2.1.7
   m00742c + m01371c + m01597c + 2 m02039c → m00743c + m01334c + m02040c + m02759c

56. Alpha-Methylacyl Coenzyme A Racemase, EC 5.1.99.4
   m00743c → m00037p

57. Cholestanetriol 26-Monooxygenase, EC 1.14.13.15
   m01450c + m02039c + m02555c + m02630c → m00625c + m02040c + m02554c

58. 25/26-Hydroxycholesterol 7Alpha-Hydroxylase, EC 1.14.13.100
   m00625c + m02039c + m02555c + m02630c → m01448c + m02040c + m02554c

59. Cholest-5-Ene-3Beta, 7Alpha-Diol 3Beta-Dehydrogenase, EC 1.1.1.181
   m01448c + m02552c → m00979c + m02039c + m02553c

60. HMR_1776, EC 1.14.99.38
   m01450c + m02039c + m02555c + m02630c → m00619r + m02040c + m02554c

61. HMR_1777, EC 1.14.13.100
   m00619r + m02039c + m02555c + m02630c → m01447r + m02040c + m02554c

62. Cholesterol 25-Hydroxylase, EC 1.14.99.38
   m01450c + m02039c + m02555c + m02630c → m00592r + m02040c + m02554c

63. 3Beta-Hydroxy-Delta5-Steroid Dehydrogenase, EC 1.1.1.145, 5.3.3.1
   m00592r + m02552c → m01182c + m02039c + m02553c

64. HMR_1784, EC 1.14.99.38
   m01450c + m02039c + m02555c + m02630c → m00623c + m02040c + m02554c

65. HMR_1790, EC 1.14.13.15
   m00623c + m02552c → m00763m + m02039c + m02553c

66. HMR_1792, EC 1.14.13.15
   m00763m + m02039c + m02555c + m02630c → m00764m + m02040c + m02554c

67. HMR_1794, EC 1.14.13.15
   m00764m + m02039c + m02555c + m02630c → m00761m + m02040c + m02554c

68. HMR_1796, EC 1.14.13.15
   m00761m + m02552c → m01180m + m02039c + m02553c

69. HMR_1797, EC 1.14.13.-
   m00623c + m02039c + m02555c + m02630c → m01448c + m02040c + m02554c

70. HMR_1800, EC 1.14.13.15
   m01448c + m02555c + m02630c → m00761m + m02039c + m02040c + m02554c

71. HMR_1810, EC 1.14.13.67
   m01078c + m02039c + m02555c + m02630c → m01089r + m02040c + m02554c

72. HMR_1811, EC 1.14.13.15
   m01089r + m02039c + m02555c + m02630c → m01087r + m02040c + m02554c

73. HMR_1813, EC 1.1.1.-
   m01087r + m02552c → m00747r + m02039c + m02553c

74. HMR_1815, EC 1.14.13.67
   m01089r + m02039c + m02555c + m02630c → m01085r + m02040c + m02554c

75. HMR_1817, EC 1.14.13.67
   m01089r + m02039c + m02555c + m02630c → m01086r + m02040c + m02554c

76. HMR_1819, EC 1.14.13.67
   m01089r + m02039c + m02555c + m02630c → m01088r + m02040c + m02554c

77. HMR_1652, EC 2.3.1.16, 2.3.1.176
   m00748m + m01597c → m01514c + m02774c

78. HMR_3908, EC 1.13.11.20
   m01628c + m02630c → m00918c

79. HMR_3910, EC 4.1.1.15, 4.1.1.29
   m00918c → m01596c + m02157c

80. HMR_4679, EC 1.13.11.19
   m01627c + m02630c ⇌ m02157c

81. HMR_8063
   2 m00918c + m02630c → 2 m02350c

82. HMR_8065, EC 4.1.1.15, 4.1.1.29
   m02350c → m01596c + m02961c